One subsystem of Path2Models BMID000000140514, a genome-scale metabolic model of Exiguobacterium sibiricum (strain DSM 17290 / JCM 13490 / 255-15): 2 reactions and 2 genes.
The model assigns no subsystems; reactions are grouped by the KEGG pathway of their KEGG reaction, so a group may be only a fragment of its pathway. Arrows are two-way because the pipeline did not curate directions.

reaction | equation | compartment | EC | gene rule | PMID
acetaldehyde:NAD+ oxidoreductase (CoA-acetylating) | H(+) + NADH(2-) + acetyl-CoA(4-) <-> CoA + acetaldehyde + NAD(+) | intracellular | 1.2.1.10 | adhE | -
2-Hydroxy-5-methyl-cis,cis-muconate 2-Oxo-5-methyl-cis-muconate isomerase | 2-Hydroxy-5-methyl-cis,cis-muconate <-> 5-methyl-2-oxo-3-hexene-1,6-dioate | intracellular | 5.3.2.- | thmT | -

Subsystem: Xylene degradation